Peptidoglycan biosynthesis in Alteromonas macleodii (strain Black Sea 11)
Subsystem of Path2Models BMID000000142453, a genome-scale metabolic model of Alteromonas macleodii (strain Black Sea 11). It holds 14 reactions and 10 genes.
The model assigns no subsystems; reactions are grouped by the KEGG pathway of their KEGG reaction, so a group may be only a fragment of its pathway. Arrows are two-way because the pipeline did not curate directions.

1. UDP-N-acetylmuramoyl-L-alanyl-D-glutamyl-meso-2,6-diaminoheptanedioate:D-alanyl-D-alanine ligase(ADP-forming), EC 6.3.2.10, 6.3.2.15
   H(+) + UDP-N-acetylmuramoyl-L-alanyl-D-glutamyl-6-carboxy-L-lysyl-D-alanyl-D-alanine + ADP + phosphate ⇌ UDP-N-acetylmuramoyl-L-alanyl-D-gamma-glutamyl-meso-2,6-diaminoheptanedioate(4-) + ATP + D-alanyl-D-alanine  (intracellular)
   Genes: AMBLS11_14060

2. D-alanine:D-alanine ligase (ADP-forming), EC 6.3.2.4
   H(+) + D-alanyl-D-alanine + ADP + phosphate ⇌ 2 D-alanine zwitterion + ATP  (intracellular)
   Genes: AMBLS11_14030

3. UDP-N-acetylmuramoyl-L-alanyl-D-glutamyl-L-lysine:alanyl-D-alanine ligase (ADP-forming), EC 6.3.2.10
   H(+) + ADP + UDP-N-acetyl-alpha-D-muramoyl-L-alanyl-gamma-D-glutamyl-L-lysyl-D-alanyl-D-alanine + phosphate ⇌ ATP + D-alanyl-D-alanine + UDP-N-acetylmuramoyl-L-alanyl-D-gamma-glutamyl-L-lysine(3-)  (intracellular)
   Genes: AMBLS11_14060

4. UDP-N-acetylmuramoyl-L-alanyl-D-glutamate:(L)-meso-2,6-diaminoheptanedioate gamma-ligase (ADP-forming), EC 6.3.2.13
   H(+) + UDP-N-acetylmuramoyl-L-alanyl-D-gamma-glutamyl-meso-2,6-diaminoheptanedioate(4-) + ADP + phosphate ⇌ ATP + meso-2,6-diaminopimelic acid dizwitterion + UDP-N-acetylmuramoyl-L-alanyl-D-glutamate(4-)  (intracellular)
   Genes: AMBLS11_14065

5. UDP-N-acetylmuramoyl-L-alanine:D-glutamate ligase(ADP-forming), EC 6.3.2.9
   H(+) + ADP + phosphate + UDP-N-acetylmuramoyl-L-alanyl-D-glutamate(4-) ⇌ UDP-N-acetylmuramoyl-L-alaninate(3-) + ATP + D-glutamate  (intracellular)
   Genes: AMBLS11_14050

6. UDP-N-acetylmuramate:L-alanine ligase (ADP-forming), EC 6.3.2.8
   H(+) + UDP-N-acetylmuramoyl-L-alaninate(3-) + ADP + phosphate ⇌ ATP + L-alanine zwitterion + UDP-N-acetyl-alpha-D-muramate  (intracellular)
   Genes: AMBLS11_14035

7. UDP-N-acetylmuramate:NADP+ oxidoreductase, EC 1.1.1.158
   H(+) + NADH(2-) + UDP-N-acetyl-3-O-(1-carboxylatovinyl)-alpha-D-glucosamine ⇌ UDP-N-acetyl-alpha-D-muramate + NAD(+)  (intracellular)
   Genes: AMBLS11_16180

8. UDP-N-acetylmuramate:NADP+ oxidoreductase, EC 1.1.1.158
   H(+) + UDP-N-acetyl-3-O-(1-carboxylatovinyl)-alpha-D-glucosamine + NADPH ⇌ NADP(+) + UDP-N-acetyl-alpha-D-muramate  (intracellular)
   Genes: AMBLS11_16180

9. undecaprenyl-diphosphate phosphohydrolase, EC 3.6.1.27
   H2O + Undecaprenyl diphosphate ⇌ H(+) + ditrans,octacis-undecaprenyl phosphate + phosphate  (intracellular)
   Genes: AMBLS11_03165

10. UDPMurAc(oyl-L-Ala-D-gamma-Glu-L-Lys-D-Ala-D-Ala):undecaprenyl-phosphate phospho-N-acetylmuramoyl-pentapeptide-transferase, EC 2.7.8.13
   undecaprenyldiphosphonato-N-acetylmuramoyl-L-alanyl-D-gamma-glutamyl-L-lysyl-D-alanyl-D-alanine + UMP(2-) ⇌ UDP-N-acetyl-alpha-D-muramoyl-L-alanyl-gamma-D-glutamyl-L-lysyl-D-alanyl-D-alanine + ditrans,octacis-undecaprenyl phosphate  (intracellular)
   Genes: AMBLS11_14055

11. UDP-N-acetylmuramoyl-L-alanyl-gamma-D-glutamyl-meso-2,6-diaminopimeloyl-D-alanyl-D-alanine:undecaprenyl-phosphate phospho-N-acetylmuramoyl-pentapeptide-transferase, EC 2.7.8.13
   UDP-N-acetylmuramoyl-L-alanyl-D-glutamyl-6-carboxy-L-lysyl-D-alanyl-D-alanine + ditrans,octacis-undecaprenyl phosphate ⇌ N-acetylmuramoyl-L-alanyl-D-glutamyl-meso-2,6-diaminopimelyl-D-alanyl-D-alanine-diphosphoundecaprenol + UMP(2-)  (intracellular)
   Genes: AMBLS11_14055

12. UDP-N-acetyl-D-glucosamine:undecaprenyl-diphospho-N-acetylmuramoyl-L-alanyl-gamma-D-glutamyl-meso-2,6-diaminopimeloyl-D-alanyl-D-alanine 4-beta-N-acetylglucosaminlytransferase, EC 2.4.1.227
   H(+) + N-acetylmuramoyl-L-alanyl-D-glutamyl-meso-2,6-diaminopimelyl-D-alanyl-D-alanine-diphosphoundecaprenyl-N-acetylglucosamine + UDP ⇌ N-acetylmuramoyl-L-alanyl-D-glutamyl-meso-2,6-diaminopimelyl-D-alanyl-D-alanine-diphosphoundecaprenol + UDP-N-acetyl-alpha-D-glucosamine(2-)  (intracellular)
   Genes: AMBLS11_14040

13. Phosphoenolpyruvate:UDP-N-acetyl-D-glucosamine 1-carboxyvinyl-transferase, EC 2.5.1.7
   UDP-N-acetyl-alpha-D-glucosamine(2-) + phosphoenolpyruvate ⇌ UDP-N-acetyl-3-O-(1-carboxylatovinyl)-alpha-D-glucosamine + phosphate  (intracellular)
   Genes: AMBLS11_03655

14. UDP-N-acetyl-D-glucosamine:N-acetyl-alpha-D-muramyl(oyl-L-Ala-gamma-D-Glu-L-Lys-D-Ala-D-Ala)-diphosphoundecaprenol 4-beta-N-acetylglucosaminlytransferase, EC 2.4.1.227
   H(+) + undecaprenyldiphosphonato-N-acetyl-(N-acetylglucosaminyl)muramoyl-L-alanyl-gamma-D-glutamyl-L-lysyl-D-alanyl-D-alanine + UDP ⇌ undecaprenyldiphosphonato-N-acetylmuramoyl-L-alanyl-D-gamma-glutamyl-L-lysyl-D-alanyl-D-alanine + UDP-N-acetyl-alpha-D-glucosamine(2-)  (intracellular)
   Genes: AMBLS11_14040